tryptophan synthesis in Arabidopsis thaliana
Subsystem of Arnold2014_fum2_Cold_Loopless_Cyclic_Nmin (HAHerrmann/FluxSamplingCol0Fum2), a genome-scale metabolic model of Arabidopsis thaliana. It holds 6 reactions and 15 genes.

- Chorismate + Glutamine -> Pyruvate + Glutamate + H+, proton + Anthranilate in the chloroplast. ANT synthase (EC 4.1.3.27), encoded by 2*(AT1G24807) and 2*(AT3G55870 or ASA1 [AT5G05730] or ASA2 [AT2G29690]). Closed in the default model.
- 5-Phosphoribosyl 1-pyrophosphate + Anthranilate -> H+, proton + 5-Phosphoribosyl-anthranilate + Diphosphate, Pyrophosphate in the chloroplast. ANT PR-transferase (EC 2.4.2.18), encoded by TRP1 [AT5G17990]. Closed in the default model.
- 1-(2-Carboxyphenylamino)-1-deoxy-D-ribulose 5-phosphate + H+, proton -> H2O, water + CO2, carbon dioxide + Indole-glycerol 3-phosphate in the chloroplast. Ind-GP synthase (EC 4.1.1.48), encoded by AT5G48220 or AT2G04400. Closed in the default model.
- Indole-glycerol 3-phosphate -> Indole + Glyceraldehyde 3-phosphate in the chloroplast. Ind-GP lyase (EC 4.1.2.8), encoded by TSA1 [AT3G54640] or AT4G02610. Closed in the default model.
- Indole + Serine -> H2O, water + Tryptophan in the chloroplast. Trp synthase (EC 4.2.1.20, 4.2.1.222), encoded by TSA1 [AT3G54640] and (TSB2 [AT4G27070] or TSB1 [AT5G54810]). Closed in the default model.
- 5-Phosphoribosyl-anthranilate -> 1-(2-Carboxyphenylamino)-1-deoxy-D-ribulose 5-phosphate in the chloroplast. PR-ANT isomerase (EC 5.3.1.24), encoded by PAI2 [AT5G05590] or PAI3 [AT1G29410] or PAI1 [AT1G07780]. Closed in the default model.

Genes: 2*, AT1G24807, AT3G55870, ASA1, ASA2, TRP1, PAI2, PAI3, PAI1, AT5G48220, AT2G04400, TSA1, AT4G02610, TSB2, TSB1